Nucleotide excision repair - Bacillus cereus B4264
KEGG pathway bcb03420
Organism: Bacillus cereus B4264 (Prokaryotes > Bacteria > Bacilli > Bacillus)
Genes are placed on KEGG's reference pathway by orthology. The organism may not use every step.
Class: Genetic Information Processing > Replication and repair

[Genes]
- mfd (BCB4264_A0058): transcription-repair coupling factor [K03723; EC 5.6.2.4]
- uvrA (BCB4264_A5285): excinuclease ABC, A subunit [K03701]
- uvrB (BCB4264_A5286): excinuclease ABC, B subunit [K03702]
- uvrC (BCB4264_A4628): excinuclease ABC, C subunit [K03703]
- BCB4264_A1075: helicase, UvrD/Rep family [K03657; EC 5.6.2.4]
- BCB4264_A2823: UvrD/Rep helicase family protein [K03657; EC 5.6.2.4]
- BCB4264_A1279: ATP-dependent DNA helicase, UvrD/REP family [K03657; EC 5.6.2.4]
- pcrA (BCB4264_A0351): ATP-dependent DNA helicase PcrA [K03657; EC 5.6.2.4]
- polA (BCB4264_A4697): DNA-directed DNA polymerase [K02335; EC 2.7.7.7]
- ligA (BCB4264_A0352): DNA ligase (NAD(+)) [K01972; EC 6.5.1.2]
